One subsystem of model_project_jg_please_work (BioSystemsUM/biomeneco), a genome-scale metabolic model of an organism or community that the file does not name: 34 reactions and 13 genes.

1. Butyryl-[acp] + Malonyl-[acyl-carrier protein] => 3-Oxohexanoyl-[acp] + CO2 + Acyl-carrier protein, EC 2.3.1.86, 2.3.1.85, 2.3.1.41, 2.3.1.179
   Malonyl-[acyl-carrier protein] + Butyryl-[acp] + H+ => CO2 + 3-Oxohexanoyl-[acp] + Acyl-carrier protein  (inlasmic)
   Genes: WP_010872715.1 or WP_010871941.1

2. Acetyl-CoA + Malonyl-[acyl-carrier protein] => Acetoacetyl-[acp] + CoA + CO2, EC 2.3.1.180
   Malonyl-[acyl-carrier protein] + Acetyl-CoA + H+ => CoA + CO2 + Acetoacetyl-[acp]  (inlasmic)
   Genes: WP_010872643.1

3. (3R)-3-Hydroxyoctanoyl-[acyl-carrier protein] => trans-Oct-2-enoyl-[acp] + H2O, EC 4.2.1.59, 2.3.1.86, 2.3.1.85
   (3R)-3-Hydroxyoctanoyl-[acyl-carrier protein] => trans-Oct-2-enoyl-[acp] + H2O  (inlasmic)
   Genes: WP_010872534.1

4. Dodecanoyl-[acyl-carrier protein] + NAD+ => trans-Dodec-2-enoyl-[acp] + NADH + H+, EC 1.3.1.9
   Dodecanoyl-[acyl-carrier protein] + NAD+ => trans-Dodec-2-enoyl-[acp] + NADH + H+  (inlasmic)
   Genes: WP_014407072.1

5. Hexanoyl-[acp] + Malonyl-[acyl-carrier protein] => 3-Oxooctanoyl-[acp] + CO2 + Acyl-carrier protein, EC 2.3.1.86, 2.3.1.85, 2.3.1.41, 2.3.1.179
   Hexanoyl-[acp] + Malonyl-[acyl-carrier protein] + H+ => 3-Oxooctanoyl-[acp] + CO2 + Acyl-carrier protein  (inlasmic)
   Genes: WP_010872715.1 or WP_010871941.1

6. Acetyl-CoA + Butanoyl-CoA <=> CoA + 3-Oxohexanoyl-CoA, EC 2.3.1.9, 2.3.1.16
   Butanoyl-CoA + Acetyl-CoA <=> 3-Oxohexanoyl-CoA + CoA  (inlasmic)
   Genes: WP_223211359.1

7. Tetradecanoyl-[acp] + Malonyl-[acyl-carrier protein] => 3-Oxohexadecanoyl-[acp] + CO2 + Acyl-carrier protein, EC 2.3.1.86, 2.3.1.85, 2.3.1.41, 2.3.1.179
   Malonyl-[acyl-carrier protein] + Tetradecanoyl-[acp] + H+ => CO2 + 3-Oxohexadecanoyl-[acp] + Acyl-carrier protein  (inlasmic)
   Genes: WP_010872715.1 or WP_010871941.1

8. Decanoyl-[acp] + Malonyl-[acyl-carrier protein] => 3-Oxododecanoyl-[acp] + CO2 + Acyl-carrier protein, EC 2.3.1.86, 2.3.1.85, 2.3.1.41, 2.3.1.179
   Malonyl-[acyl-carrier protein] + Decanoyl-[acp] + H+ => 3-Oxododecanoyl-[acp] + CO2 + Acyl-carrier protein  (inlasmic)
   Genes: WP_010871941.1 or WP_010872715.1

9. (3R)-3-Hydroxypalmitoyl-[acyl-carrier protein] + NADP+ => 3-Oxohexadecanoyl-[acp] + NADPH + H+, EC 1.1.1.100, 2.3.1.86, 2.3.1.85
   (3R)-3-Hydroxypalmitoyl-[acyl-carrier protein] + NADP+ => NADPH + 3-Oxohexadecanoyl-[acp] + H+  (inlasmic)
   Genes: WP_010873330.1 or WP_173327395.1 or WP_010872244.1 or WP_011153625.1 or WP_010872512.1

10. (R)-3-Hydroxyhexanoyl-[acp] => trans-Hex-2-enoyl-[acp] + H2O, EC 4.2.1.59, 2.3.1.86, 2.3.1.85
   (R)-3-Hydroxyhexanoyl-[acp] => H2O + trans-Hex-2-enoyl-[acp]  (inlasmic)
   Genes: WP_010872534.1

11. (R)-3-Hydroxydodecanoyl-[acp] => trans-Dodec-2-enoyl-[acp] + H2O, EC 4.2.1.59, 2.3.1.86, 2.3.1.85
   (R)-3-Hydroxydodecanoyl-[acp] => trans-Dodec-2-enoyl-[acp] + H2O  (inlasmic)
   Genes: WP_010872534.1

12. 2 Acetyl-CoA <=> CoA + Acetoacetyl-CoA, EC 2.3.1.9, 2.3.1.16
   2 Acetyl-CoA <=> Acetoacetyl-CoA + CoA  (inlasmic)
   Genes: WP_223211359.1

13. (3R)-3-Hydroxytetradecanoyl-[acyl-carrier protein] => trans-Tetradec-2-enoyl-[acp] + H2O, EC 4.2.1.59, 2.3.1.86, 2.3.1.85
   (3R)-3-Hydroxytetradecanoyl-[acyl-carrier protein] => trans-Tetradec-2-enoyl-[acp] + H2O  (inlasmic)
   Genes: WP_010872534.1

14. (3R)-3-Hydroxydecanoyl-[acyl-carrier protein] => trans-Dec-2-enoyl-[acp] + H2O, EC 4.2.1.59, 2.3.1.86, 2.3.1.85
   (3R)-3-Hydroxydecanoyl-[acyl-carrier protein] => trans-Dec-2-enoyl-[acp] + H2O  (inlasmic)
   Genes: WP_010872534.1

15. Octanoyl-[acp] + Malonyl-[acyl-carrier protein] => 3-Oxodecanoyl-[acp] + CO2 + Acyl-carrier protein, EC 2.3.1.86, 2.3.1.85, 2.3.1.41, 2.3.1.179
   Malonyl-[acyl-carrier protein] + Octanoyl-[acp] + H+ => 3-Oxodecanoyl-[acp] + CO2 + Acyl-carrier protein  (inlasmic)
   Genes: WP_010872715.1 or WP_010871941.1

16. (3R)-3-Hydroxypalmitoyl-[acyl-carrier protein] => trans-Hexadec-2-enoyl-[acp] + H2O, EC 4.2.1.59, 2.3.1.86, 2.3.1.85
   (3R)-3-Hydroxypalmitoyl-[acyl-carrier protein] => trans-Hexadec-2-enoyl-[acp] + H2O  (inlasmic)
   Genes: WP_010872534.1

17. (3R)-3-Hydroxybutanoyl-[acyl-carrier protein] + NADP+ => Acetoacetyl-[acp] + NADPH + H+, EC 1.1.1.100, 2.3.1.86, 2.3.1.85
   NADP+ + (3R)-3-Hydroxybutanoyl-[acyl-carrier protein] => NADPH + Acetoacetyl-[acp] + H+  (inlasmic)
   Genes: WP_010872512.1 or WP_173327395.1 or WP_010872244.1 or WP_010873330.1 or WP_011153625.1

18. ATP + Acetyl-CoA + HCO3- => ADP + Orthophosphate + Malonyl-CoA, EC 6.4.1.2
   ATP + HCO3- + Acetyl-CoA => ADP + Orthophosphate + Malonyl-CoA + H+  (inlasmic)
   Genes: WP_010873525.1

19. (3R)-3-Hydroxytetradecanoyl-[acyl-carrier protein] + NADP+ => 3-Oxotetradecanoyl-[acp] + NADPH + H+, EC 1.1.1.100, 2.3.1.86, 2.3.1.85
   NADP+ + (3R)-3-Hydroxytetradecanoyl-[acyl-carrier protein] => NADPH + 3-Oxotetradecanoyl-[acp] + H+  (inlasmic)
   Genes: WP_173327395.1 or WP_010872512.1 or WP_010872244.1 or WP_011153625.1 or WP_010873330.1

20. (R)-3-Hydroxydodecanoyl-[acp] + NADP+ => 3-Oxododecanoyl-[acp] + NADPH + H+, EC 1.1.1.100, 2.3.1.86, 2.3.1.85
   NADP+ + (R)-3-Hydroxydodecanoyl-[acp] => NADPH + 3-Oxododecanoyl-[acp] + H+  (inlasmic)
   Genes: WP_010872244.1 or WP_173327395.1 or WP_010873330.1 or WP_010872512.1 or WP_011153625.1

21. (3R)-3-Hydroxyoctanoyl-[acyl-carrier protein] + NADP+ => 3-Oxooctanoyl-[acp] + NADPH + H+, EC 1.17.7.4
   NADP+ + (3R)-3-Hydroxyoctanoyl-[acyl-carrier protein] => 3-Oxooctanoyl-[acp] + NADPH + H+  (inlasmic)
   Genes: WP_010873388.1

22. (R)-3-Hydroxyhexanoyl-[acp] + NADP+ => 3-Oxohexanoyl-[acp] + NADPH + H+, EC 1.1.1.100, 2.3.1.86, 2.3.1.85
   NADP+ + (R)-3-Hydroxyhexanoyl-[acp] => NADPH + 3-Oxohexanoyl-[acp] + H+  (inlasmic)
   Genes: WP_010873330.1 or WP_011153625.1 or WP_173327395.1 or WP_010872512.1 or WP_010872244.1

23. Decanoyl-[acp] + NADP+ => trans-Dec-2-enoyl-[acp] + NADPH + H+, EC 1.3.1.9
   NADP+ + Decanoyl-[acp] => NADPH + trans-Dec-2-enoyl-[acp] + H+  (inlasmic)
   Genes: WP_014407072.1

24. Hexadecanoyl-[acp] + Malonyl-[acyl-carrier protein] => 3-Oxostearoyl-[acp] + Acyl-carrier protein + CO2, EC 2.3.1.41, 2.3.1.199, 2.3.1.179
   Malonyl-[acyl-carrier protein] + Hexadecanoyl-[acp] + H+ => CO2 + 3-Oxostearoyl-[acp] + Acyl-carrier protein  (inlasmic)
   Genes: WP_010871941.1 or WP_010872715.1

25. 3-Oxostearoyl-[acp] + NADPH + H+ => (R)-3-Hydroxyoctadecanoyl-[acp] + NADP+, EC 1.1.1.100
   NADPH + 3-Oxostearoyl-[acp] + H+ => NADP+ + (R)-3-Hydroxyoctadecanoyl-[acp]  (inlasmic)
   Genes: WP_010873330.1 or WP_011153625.1 or WP_173327395.1 or WP_010872512.1 or WP_010872244.1

26. Butyryl-[acp] + NAD+ => But-2-enoyl-[acyl-carrier protein] + NADH + H+, EC 1.3.1.9
   NAD+ + Butyryl-[acp] => But-2-enoyl-[acyl-carrier protein] + NADH + H+  (inlasmic)
   Genes: WP_014407072.1

27. (3R)-3-Hydroxybutanoyl-[acyl-carrier protein] => But-2-enoyl-[acyl-carrier protein] + H2O, EC 4.2.1.59, 2.3.1.86, 2.3.1.85
   (3R)-3-Hydroxybutanoyl-[acyl-carrier protein] => But-2-enoyl-[acyl-carrier protein] + H2O  (inlasmic)
   Genes: WP_010872534.1

28. Acetyl-[acyl-carrier protein] + Malonyl-[acyl-carrier protein] => Acetoacetyl-[acp] + CO2 + Acyl-carrier protein, EC 2.3.1.86, 2.3.1.85, 2.3.1.41, 2.3.1.179
   Malonyl-[acyl-carrier protein] + Acetyl-[acyl-carrier protein] + H+ => CO2 + Acetoacetyl-[acp] + Acyl-carrier protein  (inlasmic)
   Genes: WP_010871941.1 or WP_010872715.1

29. Hexadecanoyl-[acp] + NAD+ => trans-Hexadec-2-enoyl-[acp] + NADH + H+, EC 1.3.1.9
   Hexadecanoyl-[acp] + NAD+ => trans-Hexadec-2-enoyl-[acp] + NADH + H+  (inlasmic)
   Genes: WP_014407072.1

30. Dodecanoyl-[acyl-carrier protein] + Malonyl-[acyl-carrier protein] => 3-Oxotetradecanoyl-[acp] + CO2 + Acyl-carrier protein, EC 2.3.1.86, 2.3.1.85, 2.3.1.41, 2.3.1.179
   Malonyl-[acyl-carrier protein] + Dodecanoyl-[acyl-carrier protein] + H+ => 3-Oxotetradecanoyl-[acp] + CO2 + Acyl-carrier protein  (inlasmic)
   Genes: WP_010871941.1 or WP_010872715.1

31. Hexanoyl-[acp] + NAD+ => trans-Hex-2-enoyl-[acp] + NADH + H+, EC 1.3.1.9
   Hexanoyl-[acp] + NAD+ => NADH + trans-Hex-2-enoyl-[acp] + H+  (inlasmic)
   Genes: WP_014407072.1

32. (3R)-3-Hydroxydecanoyl-[acyl-carrier protein] + NADP+ => 3-Oxodecanoyl-[acp] + NADPH, EC 1.1.1.100, 2.3.1.86, 2.3.1.85
   NADP+ + (3R)-3-Hydroxydecanoyl-[acyl-carrier protein] => NADPH + 3-Oxodecanoyl-[acp] + H+  (inlasmic)
   Genes: WP_010873330.1 or WP_173327395.1 or WP_011153625.1 or WP_010872244.1 or WP_010872512.1

33. Tetradecanoyl-[acp] + NAD+ => trans-Tetradec-2-enoyl-[acp] + NADH + H+, EC 1.3.1.9
   Tetradecanoyl-[acp] + NAD+ => trans-Tetradec-2-enoyl-[acp] + NADH + H+  (inlasmic)
   Genes: WP_014407072.1

34. (2E)-Octadecenoyl-[acp] + NADH + H+ => Octadecanoyl-[acyl-carrier protein] + NAD+, EC 1.3.1.9
   (2E)-Octadecenoyl-[acp] + NADH + H+ => Octadecanoyl-[acyl-carrier protein] + NAD+  (inlasmic)
   Genes: WP_014407072.1

Genes: WP_010872715.1, WP_010871941.1, WP_010872643.1, WP_010872534.1, WP_014407072.1, WP_010873330.1, WP_011153625.1, WP_173327395.1, WP_010872512.1, WP_010872244.1, WP_223211359.1, WP_010873525.1, WP_010873388.1

Subsystem: Fatty acid metabolism